Pentose and glucuronate interconversions in Pseudomonas putida (strain DOT-T1E)
Subsystem of Path2Models BMID000000142570, a genome-scale metabolic model of Pseudomonas putida (strain DOT-T1E). It holds 5 reactions and 7 genes.
The model assigns no subsystems; reactions are grouped by the KEGG pathway of their KEGG reaction, so a group may be only a fragment of its pathway. Arrows are two-way because the pipeline did not curate directions.

1. D-Ribulose-5-phosphate 3-epimerase (MNXR4653_i), EC 5.1.3.1
   D-xylulose 5-phosphate(2-) <-> D-ribulose 5-phosphate(2-)  (intracellular)
   Genes: T1E_2138

2. UTP:alpha-D-glucose-1-phosphate uridylyltransferase (MNXR37123_i), EC 2.7.7.9
   H(+) + diphosphate(3-) + UDP-D-glucose(2-) <-> H(+) + UTP (3-) + alpha-D-glucose 1-phosphate(2-)  (intracellular)
   Genes: T1E_1483

3. UDP-glucose:NAD+ 6-oxidoreductase (MNXR24865_i), EC 1.1.1.22
   H2O + UDP-D-glucose(2-) + 2 NAD(+) <-> 3 H(+) + 2 NADH(2-) + UDP-alpha-D-glucuronate(3-)  (intracellular)
   Genes: T1E_3041 or T1E_3813

4. D-altronate hydro-lyase (2-dehydro-3-deoxy-D-gluconate-forming) (MNXR686_i), EC 4.2.1.7
   H2O + 2-dehydro-3-deoxy-D-gluconate <-> D-altronate  (intracellular)
   Genes: T1E_4295

5. 2,5-dioxopentanoate:NADP+ 5-oxidoreductase (MNXR5727_i), EC 1.2.1.-, 1.2.1.26, 1.2.1.3
   H2O + NADP(+) + 2,5-dioxopentanoate <-> 2 H(+) + 2-oxoglutarate + NADPH  (intracellular)
   Genes: T1E_2698 or T1E_2767